ecModel (SysBioChalmers/EnzymeConstrained_humanModels): Transport reactions (part 17 of 37)
Organism: Homo sapiens
8155 reactions and 606 genes.

reaction | equation | compartment | EC | gene rule | PMID
HMR_8528_REV: (reversible) | PE-LD pool [mitochondria] -> PE-LD pool [cytosol] | several | - | - | -
HMR_8527 | PE-LD pool [cytosol] -> PE-LD pool [Golgi apparatus] | several | - | - | -
HMR_8527_REV: (reversible) | PE-LD pool [Golgi apparatus] -> PE-LD pool [cytosol] | several | - | - | -
HMR_0464 | PE-LD pool [cytosol] -> PE-LD pool [endoplasmic reticulum] | several | - | - | -
PEHSFABPe_REV: Transport of Lysophosphatidylethanolamine (reversible) | 2 PE-LD pool [endoplasmic reticulum] -> 2 PE-LD pool [cytosol] | several | - | FABP1 | -
PEHSFABPe: Transport of Lysophosphatidylethanolamine | 2 PE-LD pool [cytosol] -> 2 PE-LD pool [endoplasmic reticulum] | several | - | FABP1 | -
PEt_REV: Phosphatidylethanolamine Transport (reversible) | PE-LD pool [cytosol] -> PE-LD pool [extracellular] | several | 2.3.1.12 | - | -
arm_PEFLIP: Phosphatidylethanolamine Flippase (arm) | ATP [cytosol] + H2O [cytosol] + PE-LD pool [extracellular] -> pmet_PEFLIP [cytosol] | several | - | ABCB4 or ATP8A1 or ATP10A | -
PEFLIPNo1: Phosphatidylethanolamine Flippase (No1) | 9.4162e-05 prot_P21439 [extracellular] + pmet_PEFLIP [cytosol] -> ADP [cytosol] + H+ [cytosol] + PE-LD pool [cytosol] + Pi [cytosol] | several | - | ABCB4 | -
arm_PEFLIPm: Phosphatidylethanolamine Flippase (arm) | ATP + H2O + PE-LD pool -> pmet_PEFLIPm | cytosol | - | ATP8A1 or ATP10A | -
PEFLIPmNo1: Phosphatidylethanolamine Flippase (No1) | 2.1786e-06 prot_Q9Y2Q0 [extracellular] + pmet_PEFLIPm [cytosol] -> ADP [cytosol] + H+ [cytosol] + PE-LD pool [mitochondria] + Pi [cytosol] | several | - | ATP8A1 | -
PEFLIPmNo2: Phosphatidylethanolamine Flippase (No2) | 2.1786e-06 prot_O60312 [extracellular] + pmet_PEFLIPm [cytosol] -> ADP [cytosol] + H+ [cytosol] + PE-LD pool [mitochondria] + Pi [cytosol] | several | - | ATP10A | -
PEFLIPNo2: Phosphatidylethanolamine Flippase (No2) | pmet_PEFLIP [cytosol] + 2.1786e-06 prot_Q9Y2Q0 [extracellular] -> ADP [cytosol] + H+ [cytosol] + PE-LD pool [cytosol] + Pi [cytosol] | several | - | ATP8A1 | -
PEFLIPNo3: Phosphatidylethanolamine Flippase (No3) | 2.1786e-06 prot_O60312 [extracellular] + pmet_PEFLIP [cytosol] -> ADP [cytosol] + H+ [cytosol] + PE-LD pool [cytosol] + Pi [cytosol] | several | - | ATP10A | -
HMR_5253 | PS-LD pool [lysosome] -> PS-LD pool [endoplasmic reticulum] | several | - | - | -
HMR_0466_REV: (reversible) | PS-LD pool [endoplasmic reticulum] -> PS-LD pool [cytosol] | several | - | - | -
HMR_0466 | PS-LD pool [cytosol] -> PS-LD pool [endoplasmic reticulum] | several | - | - | -
PS_HStg: Phosphatidylserine Scramblase | PS-LD pool [cytosol] -> PS-LD pool [Golgi apparatus] | several | - | - | -
PS_HStg_REV: Phosphatidylserine Scramblase (reversible) | PS-LD pool [Golgi apparatus] -> PS-LD pool [cytosol] | several | - | - | -
PSHSABCtc: Phosphatidylserine Transport by ABCa1 | ATP [cytosol] + H2O [cytosol] + PS-LD pool [cytosol] -> ADP [cytosol] + H+ [cytosol] + Pi [cytosol] + PS-LD pool [extracellular] | several | - | ABCA1 | -
PSt3: Transport of Phosphatidylserine | PS-LD pool [extracellular] -> PS-LD pool [cytosol] | several | 2.7.8.8 | - | -
PSt3_REV: Transport of Phosphatidylserine  (reversible) | PS-LD pool [cytosol] -> PS-LD pool [extracellular] | several | 2.7.8.8 | - | -
arm_PSFLIP: Phosphatidylserine Flippase (arm) | ATP [cytosol] + H2O [cytosol] + PS-LD pool [extracellular] -> pmet_PSFLIP [cytosol] | several | - | ATP8A1 or ATP10A | -
PSFLIPNo1: Phosphatidylserine Flippase (No1) | 2.1786e-06 prot_Q9Y2Q0 [extracellular] + pmet_PSFLIP [cytosol] -> ADP [cytosol] + H+ [cytosol] + Pi [cytosol] + PS-LD pool [cytosol] | several | - | ATP8A1 | -
arm_PSFLIPm: Phosphatidylserine Flippase (arm) | ATP + H2O + PS-LD pool -> pmet_PSFLIPm | cytosol | - | ATP8A1 or ATP10A | -
PSFLIPmNo1: Phosphatidylserine Flippase (No1) | 2.1786e-06 prot_Q9Y2Q0 [extracellular] + pmet_PSFLIPm [cytosol] -> ADP [cytosol] + H+ [cytosol] + Pi [cytosol] + PS-LD pool [mitochondria] | several | - | ATP8A1 | -
PSFLIPmNo2: Phosphatidylserine Flippase (No2) | 2.1786e-06 prot_O60312 [extracellular] + pmet_PSFLIPm [cytosol] -> ADP [cytosol] + H+ [cytosol] + Pi [cytosol] + PS-LD pool [mitochondria] | several | - | ATP10A | -
PSFLIPNo2: Phosphatidylserine Flippase (No2) | 2.1786e-06 prot_O60312 [extracellular] + pmet_PSFLIP [cytosol] -> ADP [cytosol] + H+ [cytosol] + Pi [cytosol] + PS-LD pool [cytosol] | several | - | ATP10A | -
HMR_5255 | 2-lysolecithin pool [lysosome] -> 2-lysolecithin pool [endoplasmic reticulum] | several | - | - | -
HMR_0462_REV: (reversible) | 2-lysolecithin pool [endoplasmic reticulum] -> 2-lysolecithin pool [cytosol] | several | - | - | -
HMR_0462 | 2-lysolecithin pool [cytosol] -> 2-lysolecithin pool [endoplasmic reticulum] | several | - | - | -
LPCHOLt_REV: Lysophosphatidylcholine Transport (reversible) | 2-lysolecithin pool [cytosol] -> 2-lysolecithin pool [extracellular] | several | - | - | -
LPCHOLt: Lysophosphatidylcholine Transport | 2-lysolecithin pool [extracellular] -> 2-lysolecithin pool [cytosol] | several | - | - | -
HMR_9738 | (10Z)-heptadecenoic acid [lysosome] -> (10Z)-heptadecenoic acid [cytosol] | several | - | - | -
HMR_9739 | (11Z,14Z)-eicosadienoic acid [lysosome] -> (11Z,14Z)-eicosadienoic acid [cytosol] | several | - | - | -
HMR_9740 | (11Z,14Z,17Z)-eicosatrienoic acid [lysosome] -> (11Z,14Z,17Z)-eicosatrienoic acid [cytosol] | several | - | - | -
HMR_9741 | (13Z)-eicosenoic acid [lysosome] -> (13Z)-eicosenoic acid [cytosol] | several | - | - | -
HMR_9742 | (13Z)-octadecenoic acid [lysosome] -> (13Z)-octadecenoic acid [cytosol] | several | - | - | -
HMR_9743 | (13Z,16Z)-docosadienoic acid [lysosome] -> (13Z,16Z)-docosadienoic acid [cytosol] | several | - | - | -
HMR_9744 | (4Z,7Z,10Z,13Z,16Z)-DPA [lysosome] -> (4Z,7Z,10Z,13Z,16Z)-DPA [cytosol] | several | - | - | -
HMR_9745 | (6Z,9Z)-octadecadienoic acid [lysosome] -> (6Z,9Z)-octadecadienoic acid [cytosol] | several | - | - | -
HMR_9746 | (6Z,9Z,12Z,15Z,18Z)-TPA [lysosome] -> (6Z,9Z,12Z,15Z,18Z)-TPA [cytosol] | several | - | - | -
HMR_9747 | (6Z,9Z,12Z,15Z,18Z,21Z)-THA [lysosome] -> (6Z,9Z,12Z,15Z,18Z,21Z)-THA [cytosol] | several | - | - | -
HMR_9748 | (7Z)-octadecenoic acid [lysosome] -> (7Z)-octadecenoic acid [cytosol] | several | - | - | -
HMR_9749 | (7Z)-tetradecenoic acid [lysosome] -> (7Z)-tetradecenoic acid [cytosol] | several | - | - | -
HMR_9750 | (9E)-tetradecenoic acid [lysosome] -> (9E)-tetradecenoic acid [cytosol] | several | - | - | -
HMR_9751 | (9Z,12Z,15Z,18Z)-TTA [lysosome] -> (9Z,12Z,15Z,18Z)-TTA [cytosol] | several | - | - | -
HMR_9752 | (9Z,12Z,15Z,18Z,21Z)-TPA [lysosome] -> (9Z,12Z,15Z,18Z,21Z)-TPA [cytosol] | several | - | - | -
HMR_9753 | 10,13,16,19-docosatetraenoic acid [lysosome] -> 10,13,16,19-docosatetraenoic acid [cytosol] | several | - | - | -
HMR_9754 | 10,13,16-docosatriynoic acid [lysosome] -> 10,13,16-docosatriynoic acid [cytosol] | several | - | - | -
HMR_9755 | 12,15,18,21-tetracosatetraenoic acid [lysosome] -> 12,15,18,21-tetracosatetraenoic acid [cytosol] | several | - | - | -
HMR_9756 | 13,16,19-docosatrienoic acid [lysosome] -> 13,16,19-docosatrienoic acid [cytosol] | several | - | - | -
HMR_9757 | 7-palmitoleic acid [lysosome] -> 7-palmitoleic acid [cytosol] | several | - | - | -
HMR_9758 | 8,11-eicosadienoic acid [lysosome] -> 8,11-eicosadienoic acid [cytosol] | several | - | - | -
HMR_9759 | 9-eicosenoic acid [lysosome] -> 9-eicosenoic acid [cytosol] | several | - | - | -
HMR_9760 | 9-heptadecylenic acid [lysosome] -> 9-heptadecylenic acid [cytosol] | several | - | - | -
HMR_9761 | adrenic acid [lysosome] -> adrenic acid [cytosol] | several | - | - | -
HMR_9762 | arachidonate [lysosome] -> arachidonate [cytosol] | several | - | - | -
HMR_9763 | behenic acid [lysosome] -> behenic acid [cytosol] | several | - | - | -
HMR_0317: HMR 0317 | ATP [cytosol] + behenic acid [cytosol] + H2O [cytosol] -> ADP [cytosol] + behenic acid [extracellular] + H+ [cytosol] + Pi [cytosol] | several | - | ABCA1 | -
arm_HMR_0312: (arm) | behenic acid -> pmet_HMR_0312 | extracellular | - | SLC27A6 or FABP3 or SLC27A1 or CD36 or SLC27A3 or FABP2 or FABP1 or FABP7 or FABP5 or SLC27A4 or FABP6 or FABP4 or FABP12 or FABP9 | -
HMR_0312No1: (No1) | 4.6296e-05 prot_Q9Y2P4 [extracellular] + pmet_HMR_0312 [extracellular] -> behenic acid [cytosol] | several | - | SLC27A6 | -
HMR_0312No2: (No2) | 4.6296e-05 prot_P05413 [extracellular] + pmet_HMR_0312 [extracellular] -> behenic acid [cytosol] | several | - | FABP3 | -
HMR_0312No3: (No3) | 4.6296e-05 prot_Q6PCB7 [extracellular] + pmet_HMR_0312 [extracellular] -> behenic acid [cytosol] | several | - | SLC27A1 | -
HMR_0312No4: (No4) | 4.6296e-05 prot_P16671 [extracellular] + pmet_HMR_0312 [extracellular] -> behenic acid [cytosol] | several | - | CD36 | -
HMR_0312No5: (No5) | 4.6296e-05 prot_Q5K4L6 [extracellular] + pmet_HMR_0312 [extracellular] -> behenic acid [cytosol] | several | - | SLC27A3 | -
HMR_0312No6: (No6) | 4.6296e-05 prot_P12104 [extracellular] + pmet_HMR_0312 [extracellular] -> behenic acid [cytosol] | several | - | FABP2 | -
HMR_0312No7: (No7) | 4.6296e-05 prot_P07148 [extracellular] + pmet_HMR_0312 [extracellular] -> behenic acid [cytosol] | several | - | FABP1 | -
HMR_0312No8: (No8) | 4.6296e-05 prot_O15540 [extracellular] + pmet_HMR_0312 [extracellular] -> behenic acid [cytosol] | several | - | FABP7 | -
HMR_0312No9: (No9) | 4.6296e-05 prot_Q01469 [extracellular] + pmet_HMR_0312 [extracellular] -> behenic acid [cytosol] | several | - | FABP5 | -
HMR_0312No10: (No10) | 4.6296e-05 prot_Q6P1M0 [extracellular] + pmet_HMR_0312 [extracellular] -> behenic acid [cytosol] | several | - | SLC27A4 | -
HMR_0312No11: (No11) | 4.6296e-05 prot_P51161 [extracellular] + pmet_HMR_0312 [extracellular] -> behenic acid [cytosol] | several | - | FABP6 | -
HMR_0312No12: (No12) | 4.6296e-05 prot_P15090 [extracellular] + pmet_HMR_0312 [extracellular] -> behenic acid [cytosol] | several | - | FABP4 | -
HMR_0312No13: (No13) | 4.6296e-05 prot_A6NFH5 [extracellular] + pmet_HMR_0312 [extracellular] -> behenic acid [cytosol] | several | - | FABP12 | -
HMR_0312No14: (No14) | 4.6296e-05 prot_Q0Z7S8 [extracellular] + pmet_HMR_0312 [extracellular] -> behenic acid [cytosol] | several | - | FABP9 | -
HMR_9764 | cerotic acid [lysosome] -> cerotic acid [cytosol] | several | - | - | -
HMR_0343: HMR 0343 | ATP [cytosol] + cerotic acid [cytosol] + H2O [cytosol] -> ADP [cytosol] + cerotic acid [extracellular] + H+ [cytosol] + Pi [cytosol] | several | - | ABCA1 | -
arm_HMR_0340: (arm) | cerotic acid -> pmet_HMR_0340 | extracellular | - | SLC27A6 or FABP3 or SLC27A1 or CD36 or SLC27A3 or FABP2 or FABP1 or FABP7 or FABP5 or SLC27A4 or FABP6 or FABP4 or FABP12 or FABP9 | -
HMR_0340No1: (No1) | 4.6296e-05 prot_Q9Y2P4 [extracellular] + pmet_HMR_0340 [extracellular] -> cerotic acid [cytosol] | several | - | SLC27A6 | -
HMR_0340No2: (No2) | 4.6296e-05 prot_P05413 [extracellular] + pmet_HMR_0340 [extracellular] -> cerotic acid [cytosol] | several | - | FABP3 | -
HMR_0340No3: (No3) | 4.6296e-05 prot_Q6PCB7 [extracellular] + pmet_HMR_0340 [extracellular] -> cerotic acid [cytosol] | several | - | SLC27A1 | -
HMR_0340No4: (No4) | 4.6296e-05 prot_P16671 [extracellular] + pmet_HMR_0340 [extracellular] -> cerotic acid [cytosol] | several | - | CD36 | -
HMR_0340No5: (No5) | 4.6296e-05 prot_Q5K4L6 [extracellular] + pmet_HMR_0340 [extracellular] -> cerotic acid [cytosol] | several | - | SLC27A3 | -
HMR_0340No6: (No6) | 4.6296e-05 prot_P12104 [extracellular] + pmet_HMR_0340 [extracellular] -> cerotic acid [cytosol] | several | - | FABP2 | -
HMR_0340No7: (No7) | 4.6296e-05 prot_P07148 [extracellular] + pmet_HMR_0340 [extracellular] -> cerotic acid [cytosol] | several | - | FABP1 | -
HMR_0340No8: (No8) | 4.6296e-05 prot_O15540 [extracellular] + pmet_HMR_0340 [extracellular] -> cerotic acid [cytosol] | several | - | FABP7 | -
HMR_0340No9: (No9) | 4.6296e-05 prot_Q01469 [extracellular] + pmet_HMR_0340 [extracellular] -> cerotic acid [cytosol] | several | - | FABP5 | -
HMR_0340No10: (No10) | 4.6296e-05 prot_Q6P1M0 [extracellular] + pmet_HMR_0340 [extracellular] -> cerotic acid [cytosol] | several | - | SLC27A4 | -
HMR_0340No11: (No11) | 4.6296e-05 prot_P51161 [extracellular] + pmet_HMR_0340 [extracellular] -> cerotic acid [cytosol] | several | - | FABP6 | -
HMR_0340No12: (No12) | 4.6296e-05 prot_P15090 [extracellular] + pmet_HMR_0340 [extracellular] -> cerotic acid [cytosol] | several | - | FABP4 | -
HMR_0340No13: (No13) | 4.6296e-05 prot_A6NFH5 [extracellular] + pmet_HMR_0340 [extracellular] -> cerotic acid [cytosol] | several | - | FABP12 | -
HMR_0340No14: (No14) | 4.6296e-05 prot_Q0Z7S8 [extracellular] + pmet_HMR_0340 [extracellular] -> cerotic acid [cytosol] | several | - | FABP9 | -
HMR_9765 | cis-cetoleic acid [lysosome] -> cis-cetoleic acid [cytosol] | several | - | - | -
HMR_0325: HMR 0325 | ATP [cytosol] + cis-cetoleic acid [cytosol] + H2O [cytosol] -> ADP [cytosol] + cis-cetoleic acid [extracellular] + H+ [cytosol] + Pi [cytosol] | several | - | ABCA1 | -
arm_HMR_0322: (arm) | cis-cetoleic acid -> pmet_HMR_0322 | extracellular | - | SLC27A6 or FABP3 or SLC27A1 or CD36 or SLC27A3 or FABP2 or FABP1 or FABP7 or FABP5 or SLC27A4 or FABP6 or FABP4 or FABP12 or FABP9 | -
HMR_0322No1: (No1) | 4.6296e-05 prot_Q9Y2P4 [extracellular] + pmet_HMR_0322 [extracellular] -> cis-cetoleic acid [cytosol] | several | - | SLC27A6 | -
HMR_0322No2: (No2) | 4.6296e-05 prot_P05413 [extracellular] + pmet_HMR_0322 [extracellular] -> cis-cetoleic acid [cytosol] | several | - | FABP3 | -
HMR_0322No3: (No3) | 4.6296e-05 prot_Q6PCB7 [extracellular] + pmet_HMR_0322 [extracellular] -> cis-cetoleic acid [cytosol] | several | - | SLC27A1 | -
HMR_0322No4: (No4) | 4.6296e-05 prot_P16671 [extracellular] + pmet_HMR_0322 [extracellular] -> cis-cetoleic acid [cytosol] | several | - | CD36 | -
HMR_0322No5: (No5) | 4.6296e-05 prot_Q5K4L6 [extracellular] + pmet_HMR_0322 [extracellular] -> cis-cetoleic acid [cytosol] | several | - | SLC27A3 | -
HMR_0322No6: (No6) | 4.6296e-05 prot_P12104 [extracellular] + pmet_HMR_0322 [extracellular] -> cis-cetoleic acid [cytosol] | several | - | FABP2 | -
HMR_0322No7: (No7) | 4.6296e-05 prot_P07148 [extracellular] + pmet_HMR_0322 [extracellular] -> cis-cetoleic acid [cytosol] | several | - | FABP1 | -
HMR_0322No8: (No8) | 4.6296e-05 prot_O15540 [extracellular] + pmet_HMR_0322 [extracellular] -> cis-cetoleic acid [cytosol] | several | - | FABP7 | -
HMR_0322No9: (No9) | 4.6296e-05 prot_Q01469 [extracellular] + pmet_HMR_0322 [extracellular] -> cis-cetoleic acid [cytosol] | several | - | FABP5 | -
HMR_0322No10: (No10) | 4.6296e-05 prot_Q6P1M0 [extracellular] + pmet_HMR_0322 [extracellular] -> cis-cetoleic acid [cytosol] | several | - | SLC27A4 | -
HMR_0322No11: (No11) | 4.6296e-05 prot_P51161 [extracellular] + pmet_HMR_0322 [extracellular] -> cis-cetoleic acid [cytosol] | several | - | FABP6 | -
HMR_0322No12: (No12) | 4.6296e-05 prot_P15090 [extracellular] + pmet_HMR_0322 [extracellular] -> cis-cetoleic acid [cytosol] | several | - | FABP4 | -
HMR_0322No13: (No13) | 4.6296e-05 prot_A6NFH5 [extracellular] + pmet_HMR_0322 [extracellular] -> cis-cetoleic acid [cytosol] | several | - | FABP12 | -
HMR_0322No14: (No14) | 4.6296e-05 prot_Q0Z7S8 [extracellular] + pmet_HMR_0322 [extracellular] -> cis-cetoleic acid [cytosol] | several | - | FABP9 | -
HMR_9766 | cis-erucic acid [lysosome] -> cis-erucic acid [cytosol] | several | - | - | -
HMR_0321: HMR 0321 | ATP [cytosol] + cis-erucic acid [cytosol] + H2O [cytosol] -> ADP [cytosol] + cis-erucic acid [extracellular] + H+ [cytosol] + Pi [cytosol] | several | - | ABCA1 | -
arm_HMR_0318: (arm) | cis-erucic acid -> pmet_HMR_0318 | extracellular | - | SLC27A6 or FABP3 or SLC27A1 or CD36 or SLC27A3 or FABP2 or FABP1 or FABP7 or FABP5 or SLC27A4 or FABP6 or FABP4 or FABP12 or FABP9 | -
HMR_0318No1: (No1) | 4.6296e-05 prot_Q9Y2P4 [extracellular] + pmet_HMR_0318 [extracellular] -> cis-erucic acid [cytosol] | several | - | SLC27A6 | -
HMR_0318No2: (No2) | 4.6296e-05 prot_P05413 [extracellular] + pmet_HMR_0318 [extracellular] -> cis-erucic acid [cytosol] | several | - | FABP3 | -
HMR_0318No3: (No3) | 4.6296e-05 prot_Q6PCB7 [extracellular] + pmet_HMR_0318 [extracellular] -> cis-erucic acid [cytosol] | several | - | SLC27A1 | -
HMR_0318No4: (No4) | 4.6296e-05 prot_P16671 [extracellular] + pmet_HMR_0318 [extracellular] -> cis-erucic acid [cytosol] | several | - | CD36 | -
HMR_0318No5: (No5) | 4.6296e-05 prot_Q5K4L6 [extracellular] + pmet_HMR_0318 [extracellular] -> cis-erucic acid [cytosol] | several | - | SLC27A3 | -
HMR_0318No6: (No6) | 4.6296e-05 prot_P12104 [extracellular] + pmet_HMR_0318 [extracellular] -> cis-erucic acid [cytosol] | several | - | FABP2 | -
HMR_0318No7: (No7) | 4.6296e-05 prot_P07148 [extracellular] + pmet_HMR_0318 [extracellular] -> cis-erucic acid [cytosol] | several | - | FABP1 | -
HMR_0318No8: (No8) | 4.6296e-05 prot_O15540 [extracellular] + pmet_HMR_0318 [extracellular] -> cis-erucic acid [cytosol] | several | - | FABP7 | -
HMR_0318No9: (No9) | 4.6296e-05 prot_Q01469 [extracellular] + pmet_HMR_0318 [extracellular] -> cis-erucic acid [cytosol] | several | - | FABP5 | -
HMR_0318No10: (No10) | 4.6296e-05 prot_Q6P1M0 [extracellular] + pmet_HMR_0318 [extracellular] -> cis-erucic acid [cytosol] | several | - | SLC27A4 | -
HMR_0318No11: (No11) | 4.6296e-05 prot_P51161 [extracellular] + pmet_HMR_0318 [extracellular] -> cis-erucic acid [cytosol] | several | - | FABP6 | -
HMR_0318No12: (No12) | 4.6296e-05 prot_P15090 [extracellular] + pmet_HMR_0318 [extracellular] -> cis-erucic acid [cytosol] | several | - | FABP4 | -
HMR_0318No13: (No13) | 4.6296e-05 prot_A6NFH5 [extracellular] + pmet_HMR_0318 [extracellular] -> cis-erucic acid [cytosol] | several | - | FABP12 | -
HMR_0318No14: (No14) | 4.6296e-05 prot_Q0Z7S8 [extracellular] + pmet_HMR_0318 [extracellular] -> cis-erucic acid [cytosol] | several | - | FABP9 | -
HMR_9767 | cis-gondoic acid [lysosome] -> cis-gondoic acid [cytosol] | several | - | - | -
HMR_0295 | ATP [cytosol] + cis-gondoic acid [cytosol] + H2O [cytosol] -> ADP [cytosol] + cis-gondoic acid [extracellular] + H+ [cytosol] + Pi [cytosol] | several | - | ABCA1 | -
arm_HMR_0292: (arm) | cis-gondoic acid -> pmet_HMR_0292 | extracellular | - | SLC27A6 or FABP3 or SLC27A1 or CD36 or SLC27A3 or FABP2 or FABP1 or FABP7 or FABP5 or SLC27A4 or FABP6 or FABP4 or FABP12 or FABP9 | -
HMR_0292No1: (No1) | 4.6296e-05 prot_Q9Y2P4 [extracellular] + pmet_HMR_0292 [extracellular] -> cis-gondoic acid [cytosol] | several | - | SLC27A6 | -
HMR_0292No2: (No2) | 4.6296e-05 prot_P05413 [extracellular] + pmet_HMR_0292 [extracellular] -> cis-gondoic acid [cytosol] | several | - | FABP3 | -
HMR_0292No3: (No3) | 4.6296e-05 prot_Q6PCB7 [extracellular] + pmet_HMR_0292 [extracellular] -> cis-gondoic acid [cytosol] | several | - | SLC27A1 | -
HMR_0292No4: (No4) | 4.6296e-05 prot_P16671 [extracellular] + pmet_HMR_0292 [extracellular] -> cis-gondoic acid [cytosol] | several | - | CD36 | -
HMR_0292No5: (No5) | 4.6296e-05 prot_Q5K4L6 [extracellular] + pmet_HMR_0292 [extracellular] -> cis-gondoic acid [cytosol] | several | - | SLC27A3 | -
HMR_0292No6: (No6) | 4.6296e-05 prot_P12104 [extracellular] + pmet_HMR_0292 [extracellular] -> cis-gondoic acid [cytosol] | several | - | FABP2 | -
HMR_0292No7: (No7) | 4.6296e-05 prot_P07148 [extracellular] + pmet_HMR_0292 [extracellular] -> cis-gondoic acid [cytosol] | several | - | FABP1 | -
HMR_0292No8: (No8) | 4.6296e-05 prot_O15540 [extracellular] + pmet_HMR_0292 [extracellular] -> cis-gondoic acid [cytosol] | several | - | FABP7 | -
HMR_0292No9: (No9) | 4.6296e-05 prot_Q01469 [extracellular] + pmet_HMR_0292 [extracellular] -> cis-gondoic acid [cytosol] | several | - | FABP5 | -
HMR_0292No10: (No10) | 4.6296e-05 prot_Q6P1M0 [extracellular] + pmet_HMR_0292 [extracellular] -> cis-gondoic acid [cytosol] | several | - | SLC27A4 | -
HMR_0292No11: (No11) | 4.6296e-05 prot_P51161 [extracellular] + pmet_HMR_0292 [extracellular] -> cis-gondoic acid [cytosol] | several | - | FABP6 | -
HMR_0292No12: (No12) | 4.6296e-05 prot_P15090 [extracellular] + pmet_HMR_0292 [extracellular] -> cis-gondoic acid [cytosol] | several | - | FABP4 | -
HMR_0292No13: (No13) | 4.6296e-05 prot_A6NFH5 [extracellular] + pmet_HMR_0292 [extracellular] -> cis-gondoic acid [cytosol] | several | - | FABP12 | -
HMR_0292No14: (No14) | 4.6296e-05 prot_Q0Z7S8 [extracellular] + pmet_HMR_0292 [extracellular] -> cis-gondoic acid [cytosol] | several | - | FABP9 | -
arm_CE2510ABCt: Transport of 11-Cis-Eicosenoate, Active (arm) | ATP [cytosol] + cis-gondoic acid [extracellular] + H2O [cytosol] -> pmet_CE2510ABCt [cytosol] | several | - | SLC27A5 or SLC27A6 or SLC27A1 or SLC27A2 or SLC27A3 or SLC27A4 | -
CE2510ABCtNo1: Transport of 11-Cis-Eicosenoate, Active (No1) | 0.00017815 prot_Q9Y2P5 [extracellular] + pmet_CE2510ABCt [cytosol] -> ADP [cytosol] + cis-gondoic acid [cytosol] + H+ [cytosol] + Pi [cytosol] | several | - | SLC27A5 | -
CE2510ABCtNo2: Transport of 11-Cis-Eicosenoate, Active (No2) | 0.0095785 prot_Q9Y2P4 [extracellular] + pmet_CE2510ABCt [cytosol] -> ADP [cytosol] + cis-gondoic acid [cytosol] + H+ [cytosol] + Pi [cytosol] | several | - | SLC27A6 | -
CE2510ABCtNo3: Transport of 11-Cis-Eicosenoate, Active (No3) | 4.6296e-05 prot_Q6PCB7 [extracellular] + pmet_CE2510ABCt [cytosol] -> ADP [cytosol] + cis-gondoic acid [cytosol] + H+ [cytosol] + Pi [cytosol] | several | - | SLC27A1 | -
CE2510ABCtNo4: Transport of 11-Cis-Eicosenoate, Active (No4) | 0.0095785 prot_O14975 [extracellular] + pmet_CE2510ABCt [cytosol] -> ADP [cytosol] + cis-gondoic acid [cytosol] + H+ [cytosol] + Pi [cytosol] | several | - | SLC27A2 | -
CE2510ABCtNo5: Transport of 11-Cis-Eicosenoate, Active (No5) | 4.6296e-05 prot_Q5K4L6 [extracellular] + pmet_CE2510ABCt [cytosol] -> ADP [cytosol] + cis-gondoic acid [cytosol] + H+ [cytosol] + Pi [cytosol] | several | - | SLC27A3 | -
CE2510ABCtNo6: Transport of 11-Cis-Eicosenoate, Active (No6) | 4.6296e-05 prot_Q6P1M0 [extracellular] + pmet_CE2510ABCt [cytosol] -> ADP [cytosol] + cis-gondoic acid [cytosol] + H+ [cytosol] + Pi [cytosol] | several | - | SLC27A4 | -
HMR_9768 | cis-vaccenic acid [lysosome] -> cis-vaccenic acid [cytosol] | several | - | - | -
HMR_0261: HMR 0261 | ATP [cytosol] + cis-vaccenic acid [cytosol] + H2O [cytosol] -> ADP [cytosol] + cis-vaccenic acid [extracellular] + H+ [cytosol] + Pi [cytosol] | several | - | ABCA1 | -
arm_HMR_0258: (arm) | cis-vaccenic acid -> pmet_HMR_0258 | extracellular | - | SLC27A6 or FABP3 or SLC27A1 or CD36 or SLC27A3 or FABP2 or FABP1 or FABP7 or FABP5 or SLC27A4 or FABP6 or FABP4 or FABP12 or FABP9 | -
HMR_0258No1: (No1) | 4.6296e-05 prot_Q9Y2P4 [extracellular] + pmet_HMR_0258 [extracellular] -> cis-vaccenic acid [cytosol] | several | - | SLC27A6 | -
HMR_0258No2: (No2) | 4.6296e-05 prot_P05413 [extracellular] + pmet_HMR_0258 [extracellular] -> cis-vaccenic acid [cytosol] | several | - | FABP3 | -
HMR_0258No3: (No3) | 4.6296e-05 prot_Q6PCB7 [extracellular] + pmet_HMR_0258 [extracellular] -> cis-vaccenic acid [cytosol] | several | - | SLC27A1 | -
HMR_0258No4: (No4) | 4.6296e-05 prot_P16671 [extracellular] + pmet_HMR_0258 [extracellular] -> cis-vaccenic acid [cytosol] | several | - | CD36 | -
HMR_0258No5: (No5) | 4.6296e-05 prot_Q5K4L6 [extracellular] + pmet_HMR_0258 [extracellular] -> cis-vaccenic acid [cytosol] | several | - | SLC27A3 | -
HMR_0258No6: (No6) | 4.6296e-05 prot_P12104 [extracellular] + pmet_HMR_0258 [extracellular] -> cis-vaccenic acid [cytosol] | several | - | FABP2 | -
HMR_0258No7: (No7) | 4.6296e-05 prot_P07148 [extracellular] + pmet_HMR_0258 [extracellular] -> cis-vaccenic acid [cytosol] | several | - | FABP1 | -
HMR_0258No8: (No8) | 4.6296e-05 prot_O15540 [extracellular] + pmet_HMR_0258 [extracellular] -> cis-vaccenic acid [cytosol] | several | - | FABP7 | -
HMR_0258No9: (No9) | 4.6296e-05 prot_Q01469 [extracellular] + pmet_HMR_0258 [extracellular] -> cis-vaccenic acid [cytosol] | several | - | FABP5 | -
HMR_0258No10: (No10) | 4.6296e-05 prot_Q6P1M0 [extracellular] + pmet_HMR_0258 [extracellular] -> cis-vaccenic acid [cytosol] | several | - | SLC27A4 | -
HMR_0258No11: (No11) | 4.6296e-05 prot_P51161 [extracellular] + pmet_HMR_0258 [extracellular] -> cis-vaccenic acid [cytosol] | several | - | FABP6 | -
HMR_0258No12: (No12) | 4.6296e-05 prot_P15090 [extracellular] + pmet_HMR_0258 [extracellular] -> cis-vaccenic acid [cytosol] | several | - | FABP4 | -
HMR_0258No13: (No13) | 4.6296e-05 prot_A6NFH5 [extracellular] + pmet_HMR_0258 [extracellular] -> cis-vaccenic acid [cytosol] | several | - | FABP12 | -
HMR_0258No14: (No14) | 4.6296e-05 prot_Q0Z7S8 [extracellular] + pmet_HMR_0258 [extracellular] -> cis-vaccenic acid [cytosol] | several | - | FABP9 | -
HMR_9769 | DHA [lysosome] -> DHA [cytosol] | several | - | - | -
HMR_0379 | ATP [cytosol] + DHA [cytosol] + H2O [cytosol] -> ADP [cytosol] + DHA [extracellular] + H+ [cytosol] + Pi [cytosol] | several | - | ABCA1 | -
arm_HMR_0376: (arm) | DHA -> pmet_HMR_0376 | extracellular | - | SLC27A6 or FABP3 or SLC27A1 or CD36 or SLC27A3 or FABP2 or FABP1 or FABP7 or FABP5 or SLC27A4 or FABP6 or FABP4 or FABP12 or FABP9 | -
HMR_0376No1: (No1) | 4.6296e-05 prot_Q9Y2P4 [extracellular] + pmet_HMR_0376 [extracellular] -> DHA [cytosol] | several | - | SLC27A6 | -
HMR_0376No2: (No2) | 4.6296e-05 prot_P05413 [extracellular] + pmet_HMR_0376 [extracellular] -> DHA [cytosol] | several | - | FABP3 | -
HMR_0376No3: (No3) | 4.6296e-05 prot_Q6PCB7 [extracellular] + pmet_HMR_0376 [extracellular] -> DHA [cytosol] | several | - | SLC27A1 | -
HMR_0376No4: (No4) | 4.6296e-05 prot_P16671 [extracellular] + pmet_HMR_0376 [extracellular] -> DHA [cytosol] | several | - | CD36 | -
HMR_0376No5: (No5) | 4.6296e-05 prot_Q5K4L6 [extracellular] + pmet_HMR_0376 [extracellular] -> DHA [cytosol] | several | - | SLC27A3 | -
HMR_0376No6: (No6) | 4.6296e-05 prot_P12104 [extracellular] + pmet_HMR_0376 [extracellular] -> DHA [cytosol] | several | - | FABP2 | -
HMR_0376No7: (No7) | 4.6296e-05 prot_P07148 [extracellular] + pmet_HMR_0376 [extracellular] -> DHA [cytosol] | several | - | FABP1 | -
HMR_0376No8: (No8) | 4.6296e-05 prot_O15540 [extracellular] + pmet_HMR_0376 [extracellular] -> DHA [cytosol] | several | - | FABP7 | -
HMR_0376No9: (No9) | 4.6296e-05 prot_Q01469 [extracellular] + pmet_HMR_0376 [extracellular] -> DHA [cytosol] | several | - | FABP5 | -
HMR_0376No10: (No10) | 4.6296e-05 prot_Q6P1M0 [extracellular] + pmet_HMR_0376 [extracellular] -> DHA [cytosol] | several | - | SLC27A4 | -
HMR_0376No11: (No11) | 4.6296e-05 prot_P51161 [extracellular] + pmet_HMR_0376 [extracellular] -> DHA [cytosol] | several | - | FABP6 | -
HMR_0376No12: (No12) | 4.6296e-05 prot_P15090 [extracellular] + pmet_HMR_0376 [extracellular] -> DHA [cytosol] | several | - | FABP4 | -
HMR_0376No13: (No13) | 4.6296e-05 prot_A6NFH5 [extracellular] + pmet_HMR_0376 [extracellular] -> DHA [cytosol] | several | - | FABP12 | -
HMR_0376No14: (No14) | 4.6296e-05 prot_Q0Z7S8 [extracellular] + pmet_HMR_0376 [extracellular] -> DHA [cytosol] | several | - | FABP9 | -
arm_HMR_8945: (arm) | DHA + Na+ -> pmet_HMR_8945 | extracellular | - | SLC27A6 or SLC27A1 or SLC27A3 or SLC27A4 | -
HMR_8945No1: (No1) | 4.6296e-05 prot_Q9Y2P4 [extracellular] + pmet_HMR_8945 [extracellular] -> DHA [cytosol] + Na+ [cytosol] | several | - | SLC27A6 | -
HMR_8945No2: (No2) | 4.6296e-05 prot_Q6PCB7 [extracellular] + pmet_HMR_8945 [extracellular] -> DHA [cytosol] + Na+ [cytosol] | several | - | SLC27A1 | -
HMR_8945No3: (No3) | 4.6296e-05 prot_Q5K4L6 [extracellular] + pmet_HMR_8945 [extracellular] -> DHA [cytosol] + Na+ [cytosol] | several | - | SLC27A3 | -
HMR_8945No4: (No4) | 4.6296e-05 prot_Q6P1M0 [extracellular] + pmet_HMR_8945 [extracellular] -> DHA [cytosol] + Na+ [cytosol] | several | - | SLC27A4 | -
HMR_9770 | dihomo-gamma-linolenate [lysosome] -> dihomo-gamma-linolenate [cytosol] | several | - | - | -
HMR_9771 | DPA [lysosome] -> DPA [cytosol] | several | - | - | -
HMR_0367: HMR 0367 | ATP [cytosol] + DPA [cytosol] + H2O [cytosol] -> ADP [cytosol] + DPA [extracellular] + H+ [cytosol] + Pi [cytosol] | several | - | ABCA1 | -
arm_HMR_0364: (arm) | DPA -> pmet_HMR_0364 | extracellular | - | SLC27A6 or FABP3 or SLC27A1 or CD36 or SLC27A3 or FABP2 or FABP1 or FABP7 or FABP5 or SLC27A4 or FABP6 or FABP4 or FABP12 or FABP9 | -
HMR_0364No1: (No1) | 4.6296e-05 prot_Q9Y2P4 [extracellular] + pmet_HMR_0364 [extracellular] -> DPA [cytosol] | several | - | SLC27A6 | -
HMR_0364No2: (No2) | 4.6296e-05 prot_P05413 [extracellular] + pmet_HMR_0364 [extracellular] -> DPA [cytosol] | several | - | FABP3 | -
HMR_0364No3: (No3) | 4.6296e-05 prot_Q6PCB7 [extracellular] + pmet_HMR_0364 [extracellular] -> DPA [cytosol] | several | - | SLC27A1 | -
HMR_0364No4: (No4) | 4.6296e-05 prot_P16671 [extracellular] + pmet_HMR_0364 [extracellular] -> DPA [cytosol] | several | - | CD36 | -
HMR_0364No5: (No5) | 4.6296e-05 prot_Q5K4L6 [extracellular] + pmet_HMR_0364 [extracellular] -> DPA [cytosol] | several | - | SLC27A3 | -
HMR_0364No6: (No6) | 4.6296e-05 prot_P12104 [extracellular] + pmet_HMR_0364 [extracellular] -> DPA [cytosol] | several | - | FABP2 | -
HMR_0364No7: (No7) | 4.6296e-05 prot_P07148 [extracellular] + pmet_HMR_0364 [extracellular] -> DPA [cytosol] | several | - | FABP1 | -
HMR_0364No8: (No8) | 4.6296e-05 prot_O15540 [extracellular] + pmet_HMR_0364 [extracellular] -> DPA [cytosol] | several | - | FABP7 | -
HMR_0364No9: (No9) | 4.6296e-05 prot_Q01469 [extracellular] + pmet_HMR_0364 [extracellular] -> DPA [cytosol] | several | - | FABP5 | -
HMR_0364No10: (No10) | 4.6296e-05 prot_Q6P1M0 [extracellular] + pmet_HMR_0364 [extracellular] -> DPA [cytosol] | several | - | SLC27A4 | -
HMR_0364No11: (No11) | 4.6296e-05 prot_P51161 [extracellular] + pmet_HMR_0364 [extracellular] -> DPA [cytosol] | several | - | FABP6 | -
HMR_0364No12: (No12) | 4.6296e-05 prot_P15090 [extracellular] + pmet_HMR_0364 [extracellular] -> DPA [cytosol] | several | - | FABP4 | -
HMR_0364No13: (No13) | 4.6296e-05 prot_A6NFH5 [extracellular] + pmet_HMR_0364 [extracellular] -> DPA [cytosol] | several | - | FABP12 | -
HMR_0364No14: (No14) | 4.6296e-05 prot_Q0Z7S8 [extracellular] + pmet_HMR_0364 [extracellular] -> DPA [cytosol] | several | - | FABP9 | -
HMR_9772 | eicosanoate [lysosome] -> eicosanoate [cytosol] | several | - | - | -
HMR_0287: HMR 0287 | ATP [cytosol] + eicosanoate [cytosol] + H2O [cytosol] -> ADP [cytosol] + eicosanoate [extracellular] + H+ [cytosol] + Pi [cytosol] | several | - | ABCA1 | -
ARACHFATPc: Uptake of Arachidate | ATP [cytosol] + CoA [cytosol] + eicosanoate [extracellular] -> AMP [cytosol] + eicosanoyl-CoA [cytosol] + PPi [cytosol] | several | - | - | -
ARACHCOAtx: Fatty Acid Intracellular Transport | eicosanoyl-CoA [cytosol] -> eicosanoyl-CoA [peroxisome] | several | - | - | -
ARACHCOAtx_REV: Fatty Acid Intracellular Transport (reversible) | eicosanoyl-CoA [peroxisome] -> eicosanoyl-CoA [cytosol] | several | - | - | -
arm_HMR_0282: (arm) | eicosanoate -> pmet_HMR_0282 | extracellular | - | SLC27A6 or FABP3 or SLC27A1 or CD36 or SLC27A3 or FABP2 or FABP1 or FABP7 or FABP5 or SLC27A4 or FABP6 or FABP4 or FABP12 or FABP9 | -
HMR_0282No1: (No1) | 4.6296e-05 prot_Q9Y2P4 [extracellular] + pmet_HMR_0282 [extracellular] -> eicosanoate [cytosol] | several | - | SLC27A6 | -
HMR_0282No2: (No2) | 4.6296e-05 prot_P05413 [extracellular] + pmet_HMR_0282 [extracellular] -> eicosanoate [cytosol] | several | - | FABP3 | -
HMR_0282No3: (No3) | 4.6296e-05 prot_Q6PCB7 [extracellular] + pmet_HMR_0282 [extracellular] -> eicosanoate [cytosol] | several | - | SLC27A1 | -
HMR_0282No4: (No4) | 4.6296e-05 prot_P16671 [extracellular] + pmet_HMR_0282 [extracellular] -> eicosanoate [cytosol] | several | - | CD36 | -
HMR_0282No5: (No5) | 4.6296e-05 prot_Q5K4L6 [extracellular] + pmet_HMR_0282 [extracellular] -> eicosanoate [cytosol] | several | - | SLC27A3 | -
HMR_0282No6: (No6) | 4.6296e-05 prot_P12104 [extracellular] + pmet_HMR_0282 [extracellular] -> eicosanoate [cytosol] | several | - | FABP2 | -
HMR_0282No7: (No7) | 4.6296e-05 prot_P07148 [extracellular] + pmet_HMR_0282 [extracellular] -> eicosanoate [cytosol] | several | - | FABP1 | -
HMR_0282No8: (No8) | 4.6296e-05 prot_O15540 [extracellular] + pmet_HMR_0282 [extracellular] -> eicosanoate [cytosol] | several | - | FABP7 | -
HMR_0282No9: (No9) | 4.6296e-05 prot_Q01469 [extracellular] + pmet_HMR_0282 [extracellular] -> eicosanoate [cytosol] | several | - | FABP5 | -
HMR_0282No10: (No10) | 4.6296e-05 prot_Q6P1M0 [extracellular] + pmet_HMR_0282 [extracellular] -> eicosanoate [cytosol] | several | - | SLC27A4 | -
HMR_0282No11: (No11) | 4.6296e-05 prot_P51161 [extracellular] + pmet_HMR_0282 [extracellular] -> eicosanoate [cytosol] | several | - | FABP6 | -
HMR_0282No12: (No12) | 4.6296e-05 prot_P15090 [extracellular] + pmet_HMR_0282 [extracellular] -> eicosanoate [cytosol] | several | - | FABP4 | -
HMR_0282No13: (No13) | 4.6296e-05 prot_A6NFH5 [extracellular] + pmet_HMR_0282 [extracellular] -> eicosanoate [cytosol] | several | - | FABP12 | -
HMR_0282No14: (No14) | 4.6296e-05 prot_Q0Z7S8 [extracellular] + pmet_HMR_0282 [extracellular] -> eicosanoate [cytosol] | several | - | FABP9 | -
arm_HMR_8942: (arm) | eicosanoate + Na+ -> pmet_HMR_8942 | extracellular | - | SLC27A6 or SLC27A1 or SLC27A3 or SLC27A4 | -
HMR_8942No1: (No1) | 4.6296e-05 prot_Q9Y2P4 [extracellular] + pmet_HMR_8942 [extracellular] -> eicosanoate [cytosol] + Na+ [cytosol] | several | - | SLC27A6 | -
HMR_8942No2: (No2) | 4.6296e-05 prot_Q6PCB7 [extracellular] + pmet_HMR_8942 [extracellular] -> eicosanoate [cytosol] + Na+ [cytosol] | several | - | SLC27A1 | -
HMR_8942No3: (No3) | 4.6296e-05 prot_Q5K4L6 [extracellular] + pmet_HMR_8942 [extracellular] -> eicosanoate [cytosol] + Na+ [cytosol] | several | - | SLC27A3 | -
HMR_8942No4: (No4) | 4.6296e-05 prot_Q6P1M0 [extracellular] + pmet_HMR_8942 [extracellular] -> eicosanoate [cytosol] + Na+ [cytosol] | several | - | SLC27A4 | -
HMR_9773 | elaidate [lysosome] -> elaidate [cytosol] | several | - | - | -
HMR_0269 | ATP [cytosol] + elaidate [cytosol] + H2O [cytosol] -> ADP [cytosol] + elaidate [extracellular] + H+ [cytosol] + Pi [cytosol] | several | - | ABCA1 | -
arm_HMR_0266: (arm) | elaidate -> pmet_HMR_0266 | extracellular | - | SLC27A6 or FABP3 or SLC27A1 or CD36 or SLC27A3 or FABP2 or FABP1 or FABP7 or FABP5 or SLC27A4 or FABP6 or FABP4 or FABP12 or FABP9 | -
HMR_0266No1: (No1) | 4.6296e-05 prot_Q9Y2P4 [extracellular] + pmet_HMR_0266 [extracellular] -> elaidate [cytosol] | several | - | SLC27A6 | -
HMR_0266No2: (No2) | 4.6296e-05 prot_P05413 [extracellular] + pmet_HMR_0266 [extracellular] -> elaidate [cytosol] | several | - | FABP3 | -
HMR_0266No3: (No3) | 4.6296e-05 prot_Q6PCB7 [extracellular] + pmet_HMR_0266 [extracellular] -> elaidate [cytosol] | several | - | SLC27A1 | -
HMR_0266No4: (No4) | 4.6296e-05 prot_P16671 [extracellular] + pmet_HMR_0266 [extracellular] -> elaidate [cytosol] | several | - | CD36 | -
HMR_0266No5: (No5) | 4.6296e-05 prot_Q5K4L6 [extracellular] + pmet_HMR_0266 [extracellular] -> elaidate [cytosol] | several | - | SLC27A3 | -
HMR_0266No6: (No6) | 4.6296e-05 prot_P12104 [extracellular] + pmet_HMR_0266 [extracellular] -> elaidate [cytosol] | several | - | FABP2 | -
HMR_0266No7: (No7) | 4.6296e-05 prot_P07148 [extracellular] + pmet_HMR_0266 [extracellular] -> elaidate [cytosol] | several | - | FABP1 | -
HMR_0266No8: (No8) | 4.6296e-05 prot_O15540 [extracellular] + pmet_HMR_0266 [extracellular] -> elaidate [cytosol] | several | - | FABP7 | -
HMR_0266No9: (No9) | 4.6296e-05 prot_Q01469 [extracellular] + pmet_HMR_0266 [extracellular] -> elaidate [cytosol] | several | - | FABP5 | -
HMR_0266No10: (No10) | 4.6296e-05 prot_Q6P1M0 [extracellular] + pmet_HMR_0266 [extracellular] -> elaidate [cytosol] | several | - | SLC27A4 | -
HMR_0266No11: (No11) | 4.6296e-05 prot_P51161 [extracellular] + pmet_HMR_0266 [extracellular] -> elaidate [cytosol] | several | - | FABP6 | -
HMR_0266No12: (No12) | 4.6296e-05 prot_P15090 [extracellular] + pmet_HMR_0266 [extracellular] -> elaidate [cytosol] | several | - | FABP4 | -
HMR_0266No13: (No13) | 4.6296e-05 prot_A6NFH5 [extracellular] + pmet_HMR_0266 [extracellular] -> elaidate [cytosol] | several | - | FABP12 | -
HMR_0266No14: (No14) | 4.6296e-05 prot_Q0Z7S8 [extracellular] + pmet_HMR_0266 [extracellular] -> elaidate [cytosol] | several | - | FABP9 | -
HMR_9774 | EPA [lysosome] -> EPA [cytosol] | several | - | - | -
HMR_0363: HMR 0363 | ATP [cytosol] + EPA [cytosol] + H2O [cytosol] -> ADP [cytosol] + EPA [extracellular] + H+ [cytosol] + Pi [cytosol] | several | - | ABCA1 | -
arm_HMR_0360: (arm) | EPA -> pmet_HMR_0360 | extracellular | - | SLC27A6 or FABP3 or SLC27A1 or CD36 or SLC27A3 or FABP2 or FABP1 or FABP7 or FABP5 or SLC27A4 or FABP6 or FABP4 or FABP12 or FABP9 | -
HMR_0360No1: (No1) | 4.6296e-05 prot_Q9Y2P4 [extracellular] + pmet_HMR_0360 [extracellular] -> EPA [cytosol] | several | - | SLC27A6 | -
HMR_2575 | EPA [cytosol] -> EPA [peroxisome] | several | - | - | -
HMR_2575_REV: (reversible) | EPA [peroxisome] -> EPA [cytosol] | several | - | - | -
HMR_2564 | EPA [cytosol] -> EPA [nucleus] | several | - | - | -
HMR_2564_REV: (reversible) | EPA [nucleus] -> EPA [cytosol] | several | - | - | -
HMR_2569: HMR 2569 | EPA [cytosol] -> EPA [endoplasmic reticulum] | several | - | - | -
HMR_2569_REV: (reversible) | EPA [endoplasmic reticulum] -> EPA [cytosol] | several | - | - | -